# Cardiolipin Biosynthesis CL(20:2(11Z,14Z)/16:1(9Z)/22:6(4Z,7Z,10Z,13Z,16Z,19Z)/22:5(7Z,10Z,13Z,16Z,19Z)) (PW321800)

Organism: Mus musculus
Category: Metabolic
Propagated by homology from PW237939

## Summary
Cardiolipin (CL) is an important component of the inner mitochondrial membrane where it constitutes about 20% of the total lipid composition. It is essential for the optimal function of numerous enzymes that are involved in mitochondrial energy metabolism (Wikipedia). Cardiolipin biosynthesis occurs mainly in the mitochondria, but there also exists an alternative synthesis route for CDP-diacylglycerol that takes place in the endoplasmic reticulum. This second route may supplement this pathway. All membrane-localized enzymes are coloured dark green in the image. First, dihydroxyacetone phosphate (or glycerone phosphate) from glycolysis is used by the cytosolic enzyme glycerol-3-phosphate dehydrogenase [NAD(+)] to synthesize sn-glycerol 3-phosphate. Second, the mitochondrial outer membrane enzyme glycerol-3-phosphate acyltransferase esterifies an acyl-group to the sn-1 position of sn-glycerol 3-phosphate to form 1-acyl-sn-glycerol 3-phosphate (lysophosphatidic acid or LPA). Third, the enzyme 1-acyl-sn-glycerol-3-phosphate acyltransferase converts LPA into phosphatidic acid (PA or 1,2-diacyl-sn-glycerol 3-phosphate) by esterifying an acyl-group to the sn-2 position of the glycerol backbone. PA is then transferred to the inner mitochondrial membrane to continue cardiolipin synthesis. Fourth, magnesium-dependent phosphatidate cytidylyltransferase catalyzes the conversion of PA into CDP-diacylglycerol. Fifth, CDP-diacylglycerol--glycerol-3-phosphate 3-phosphatidyltransferase synthesizes phosphatidylglycerophosphate (PGP). Sixth, phosphatidylglycerophosphatase and protein-tyrosine phosphatase dephosphorylates PGP to form phosphatidylglycerol (PG). Last, cardiolipin synthase catalyzes the synthesis of cardiolipin by transferring a phosphatidyl group from a second CDP-diacylglycerol to PG. It requires a divalent metal cation cofactor.

## Reactions among these elements
1. Dihydroxyacetone phosphate + NADH => Glycerol 3-phosphate + NAD; catalysed by Glycerol-3-phosphate dehydrogenase [NAD(+)], cytoplasmic (Gpd1)
2. Eicosadienoyl-CoA + Glycerol 3-phosphate => Coenzyme A + LysoPA(20:2(11Z,14Z)/0:0); catalysed by Glycerol-3-phosphate acyltransferase (Gpam)

## Proteins
Glycerol-3-phosphate dehydrogenase [NAD(+)], cytoplasmic (Gpd1, P13707); Glycerol-3-phosphate dehydrogenase [NAD(+)], cytoplasmic (Gpd1, Q5DTS5); 1-Acyl-sn-glycerol-3-phosphate acyltransferase epsilon (Agpat5, Q9D1E8); 1-acyl-sn-glycerol-3-phosphate acyltransferase epsilon (Agpat5, Q8CGN6); Phosphatidate cytidylyltransferase 2 (Cds2, Q99L43); Phosphatidate cytidylyltransferase 2 (Cds2, Q6NSU1); CDP-diacylglycerol--glycerol-3-phosphate 3-phosphatidyltransferase, mitochondrial (Pgs1, Q8BHF7); CDP-diacylglycerol--glycerol-3-phosphate 3-phosphatidyltransferase, mitochondrial (Pgs1, Q8R4R7); Phosphatidylglycerophosphatase and protein-tyrosine phosphatase 1 (Ptpmt1, Q66GT5); Phosphatidylglycerophosphatase and protein-tyrosine phosphatase 1 (Ptpmt1, Q9D622); Glycerol-3-phosphate acyltransferase; Cardiolipin synthase

## Genes in the diagram
Gpam, Crls1

## Metabolites
CDP-DG(22:6(4Z,7Z,10Z,13Z,16Z,19Z)/22:5(7Z,10Z,13Z,16Z,19Z)); Coenzyme A; Cytidine monophosphate; Cytidine triphosphate; Dihydroxyacetone phosphate; Eicosadienoyl-CoA; Glycerol 3-phosphate; Hydrogen Ion; LysoPA(20:2(11Z,14Z)/0:0); NAD; NADH; PA(20:2(11Z,14Z)/16:1(9Z)); Palmitoleyl-CoA; PG(16:0/16:0); Phosphate; Pyrophosphate; Water